Path2Models BMID000000140222: Linoleic acid metabolism
Organism: Escherichia coli str. K-12 substr. MG1655
1 reaction and 1 gene.
The model assigns no subsystems; reactions are grouped by the KEGG pathway of their KEGG reaction, so a group may be only a fragment of its pathway. Arrows are two-way because the pipeline did not curate directions.

- linoleate + 1-acylglycerophosphocholine ⇌ a 1,2-diacyl-sn-glycero-3-phosphocholine + H2O in the intracellular. Phosphatidylcholine 2-acylhydrolase (EC 3.1.1.4), encoded by pldA [b3821].